Organism: Bos taurus
Category: Metabolic
Propagated by homology from PW020375

## Reactions among these elements
1. Dihydroxyacetone phosphate + NADH => Glycerol 3-phosphate + NAD; catalyst: Glycerol-3-phosphate dehydrogenase [NAD(+)], cytoplasmic (GPD1)
2. Docosanoyl-CoA + Glycerol 3-phosphate => Coenzyme A + LysoPA(22:0/0:0); catalyst: Glycerol-3-phosphate acyltransferase (GNPAT)
3. LysoPA(22:0/0:0) + Pentadecanoyl-CoA => Coenzyme A + PA(22:0/15:0); catalyst: 1-Acyl-sn-glycerol-3-phosphate acyltransferase (AGPAT1)
4. PA(22:0/15:0) + Water => DG(22:0/15:0/0:0) + Phosphate; catalyst: Phosphatidate phosphatase
5. DG(22:0/15:0/0:0) + Docosanoyl-CoA => TG(22:0/15:0/22:0) + Coenzyme A; catalyst: Diacylglycerol O-acyltransferase

## Proteins
Glycerol-3-phosphate dehydrogenase [NAD(+)], cytoplasmic (GPD1, Q5EA88)

## Metabolites
Coenzyme A; DG(22:0/15:0/0:0); Dihydroxyacetone phosphate; Docosanoyl-CoA; Glycerol 3-phosphate; Hydrogen Ion; LysoPA(22:0/0:0); NAD; NADH; PA(22:0/15:0); Pentadecanoyl-CoA; Phosphate; TG(22:0/15:0/22:0); Water

## Summary
A triglyceride (TG, triacylglycerol, TAG, or triacylglyceride) is an ester derived from glycerol and three fatty acids. Triglycerides are the main constituents of body fat in humans and other animals, as well as vegetable fat. They are also present in the blood to enable the bidirectional transference of adipose fat and blood glucose from the liver, and are a major component of human skin oils. (Wikipedia) De novo biosynthesis of triglycerides is also known as the phosphatidic acid pathway, and it is mainly associated with the liver and adipose tissue. All membrane-localized enzymes are coloured dark green in the image. First, dihydroxyacetone phosphate (or glycerone phosphate) from glycolysis is used by the cytosolic enzyme glycerol-3-phosphate dehydrogenase [NAD(+)] to synthesize sn-glycerol 3-phosphate. Second, the mitochondrial outer membrane enzyme glycerol-3-phosphate acyltransferase esterifies an acyl-group to the sn-1 position of sn-glycerol 3-phosphate to form 1-acyl-sn-glycerol 3-phosphate (lysophosphatidic acid or LPA). The next three steps are localized to the endoplasmic reticulum membrane. The enzyme 1-acyl-sn-glycerol-3-phosphate acyltransferase converts LPA into phosphatidic acid (1,2-diacyl-sn-glycerol 3-phosphate) by esterifying an acyl-group to the sn-2 position of the glycerol backbone. Next, magnesium-dependent phosphatidate phosphatase catalyzes the conversion of phosphatidic acid into diacylglycerol. Last, the enzyme diacylglycerol O-acyltransferase synthesizes triacylglycerol from diacylglycerol and a fatty acyl-CoA.

Pathway: De Novo Triacylglycerol Biosynthesis TG(22:0/15:0/22:0) (PW154740)